Pyruvate metabolism in Lactobacillus johnsonii
Subsystem of Lactobacillus johnsonii strain 770_LJOH (Tjmoutinho/Lactobacillus), a genome-scale metabolic model of Lactobacillus johnsonii. It holds 6 reactions and 8 genes.
The model file names no subsystems; reactions are grouped by the subsystem or pathway that their identifiers have in BiGG, VMH, KEGG or MetaCyc, so a group may be only a fragment of its pathway.

1. (R)-Lactate:ferricytochrome-c 2-oxidoreductase (rxn00146_c), EC 1.1.2.4
   2 Cytochrome c3+ + D-Lactate <-> Pyruvate + 2 H+ + 2 Cytochrome c2+  (cytosol)
   Genes: 33959_._145_._peg_._150

2. Pyruvate:oxygen 2-oxidoreductase (phosphorylating) (rxn00152_c), EC 1.2.3.3
   O2 + Phosphate + Pyruvate + H+ -> CO2 + H2O2 + Acetylphosphate  (cytosol)
   Genes: 33959_._145_._peg_._104

3. (R)-Lactate:NAD+ oxidoreductase (rxn00500_c), EC 1.1.1.28
   NAD + D-Lactate <-> NADH + Pyruvate + H+  (cytosol)
   Genes: 33959_._145_._peg_._150 or 33959_._145_._peg_._150

4. (S)-Lactate:ferricytochrome-c 2-oxidoreductase (rxn00145_c), EC 1.1.2.3
   2 Cytochrome c3+ + L-Lactate <-> Pyruvate + 2 H+ + 2 Cytochrome c2+  (cytosol)
   Genes: 33959_._145_._peg_._1018 or 33959_._145_._peg_._544 or 33959_._145_._peg_._75 or 33959_._145_._peg_._817

5. phosphate:oxaloacetate carboxy-lyase (adding phosphate;phosphoenolpyruvate-forming) (rxn00251_c), EC 4.1.1.31
   Phosphate + Oxaloacetate + H+ <-> H2O + CO2 + Phosphoenolpyruvate  (cytosol)
   Genes: 33959_._145_._peg_._1566

6. oxaloacetate carboxy-lyase (pyruvate-forming) (rxn00162_c), EC 1.1.1.38, 1.1.1.40, 4.1.1.112
   Oxaloacetate + H+ -> CO2 + Pyruvate  (cytosol)
   Genes: 33959_._145_._peg_._1618